One subsystem of Path2Models BMID000000140274, a genome-scale metabolic model of Dehalococcoides sp. (strain VS): 8 reactions and 8 genes.
The model assigns no subsystems; reactions are grouped by the KEGG pathway of their KEGG reaction, so a group may be only a fragment of its pathway. Arrows are two-way because the pipeline did not curate directions.

1. R03898, EC 4.2.1.35
   H2O + citraconate(2-) ⇌ D-erythro-3-methylmalate(2-)  (intracellular)
   Genes: DhcVS_731 or DhcVS_732

2. (2R,3S)-3-methylmalate:NAD+ oxidoreductase, EC 1.1.1.85, 1.1.1.n5
   NADH(2-) + CO(2) + 2-oxobutanoate ⇌ D-erythro-3-methylmalate(2-) + NAD(+)  (intracellular)
   Genes: DhcVS_730

3. (R)-2-Methylmalate hydro-lyase, EC 4.2.1.35
   H2O + citraconate(2-) ⇌ D-citramalate(2-)  (intracellular)
   Genes: DhcVS_731 or DhcVS_732

4. pyruvate:pyruvate acetaldehydetransferase (decarboxylating), EC 2.2.1.6, 4.1.3.18
   H(+) + 2 pyruvate ⇌ CO(2) + 2-acetyllactate  (intracellular)
   Genes: DhcVS_736 or DhcVS_737 or MetaCyc_GJ8J_711_MONOMER

5. (2S)-2-hydroxy-2-methylbutanedioate pyruvate-lyase (acetate-forming), EC 4.1.3.22
   pyruvate + acetate ⇌ L-citramalate(2-)  (intracellular)
   Genes: MetaCyc_GJ8J_704_MONOMER or MetaCyc_GJ8J_709_MONOMER

6. (S)-2-Methylmalate hydro-lyase, EC 4.2.1.34
   L-citramalate(2-) ⇌ mesaconate + H2O  (intracellular)

7. L-threo-3-Methylaspartate ammonia-lyase, EC 4.3.1.2
   mesaconate + NH4(+) ⇌ threo-3-methyl-L-aspartate(1-)  (intracellular)

8. L-threo-3-Methylaspartate carboxy-aminomethylmutase, EC 5.4.99.1
   L-glutamate ⇌ threo-3-methyl-L-aspartate(1-)  (intracellular)

Genes: DhcVS_731, DhcVS_732, DhcVS_730, DhcVS_736, DhcVS_737, MetaCyc_GJ8J_711_MONOMER, MetaCyc_GJ8J_704_MONOMER, MetaCyc_GJ8J_709_MONOMER

Subsystem: C5-Branched dibasic acid metabolism